# Cardiolipin Biosynthesis CL(20:5(5Z,8Z,11Z,14Z,17Z)/18:2(9Z,12Z)/20:5(5Z,8Z,11Z,14Z,17Z)/22:5(7Z,10Z,13Z,16Z,19Z)) (SMP0325210)

Organism: Mus musculus
Category: Metabolite Pathway / Metabolic

## Summary
Cardiolipin (CL) is an important component of the inner mitochondrial membrane where it constitutes about 20% of the total lipid composition. It is essential for the optimal function of numerous enzymes that are involved in mitochondrial energy metabolism (Wikipedia). Cardiolipin biosynthesis occurs mainly in the mitochondria, but there also exists an alternative synthesis route for CDP-diacylglycerol that takes place in the endoplasmic reticulum. This second route may supplement this pathway. All membrane-localized enzymes are coloured dark green in the image. First, dihydroxyacetone phosphate (or glycerone phosphate) from glycolysis is used by the cytosolic enzyme glycerol-3-phosphate dehydrogenase [NAD(+)] to synthesize sn-glycerol 3-phosphate. Second, the mitochondrial outer membrane enzyme glycerol-3-phosphate acyltransferase esterifies an acyl-group to the sn-1 position of sn-glycerol 3-phosphate to form 1-acyl-sn-glycerol 3-phosphate (lysophosphatidic acid or LPA). Third, the enzyme 1-acyl-sn-glycerol-3-phosphate acyltransferase converts LPA into phosphatidic acid (PA or 1,2-diacyl-sn-glycerol 3-phosphate) by esterifying an acyl-group to the sn-2 position of the glycerol backbone. PA is then transferred to the inner mitochondrial membrane to continue cardiolipin synthesis. Fourth, magnesium-dependent phosphatidate cytidylyltransferase catalyzes the conversion of PA into CDP-diacylglycerol. Fifth, CDP-diacylglycerol--glycerol-3-phosphate 3-phosphatidyltransferase synthesizes phosphatidylglycerophosphate (PGP). Sixth, phosphatidylglycerophosphatase and protein-tyrosine phosphatase dephosphorylates PGP to form phosphatidylglycerol (PG). Last, cardiolipin synthase catalyzes the synthesis of cardiolipin by transferring a phosphatidyl group from a second CDP-diacylglycerol to PG. It requires a divalent metal cation cofactor.

## References
PMID 3027100, PMID 3755721, PMID 3015943, PMID 1721057, PMID 16682971, PMID 16141072